One subsystem of blankName (QuantitativeBiology/ai-hackathon-humangem), a genome-scale metabolic model of Homo sapiens: 21 reactions and 26 genes.

1. MAR04130, EC 2.7.1.6
   ATP + galactose → ADP + alpha-D-galactose-1-phosphate + H+  (cytosol)
   Genes: GALK1 or GALK2

2. UDP-glucose:alpha-D-galactose-1-phosphate uridylyltransferase, EC 2.7.7.12
   glucose-1-phosphate + UDP-galactose ⇌ alpha-D-galactose-1-phosphate + UDP-glucose  (cytosol)
   Genes: GALT

3. UTP:alpha-D-galactose-1-phosphate uridylyltransferase, EC 2.7.7.12
   alpha-D-galactose-1-phosphate + H+ + UTP → PPi + UDP-galactose  (cytosol)
   Genes: GALT

4. UDP-glucose 4-epimerase, EC 5.1.3.2
   UDP-galactose ⇌ UDP-glucose  (cytosol)
   Genes: GALE
   Evidence: PMID 191453, 845161

5. UDP-glucose:alpha-D-galactose-1-phosphate uridylyltransferase, EC 2.7.7.12
   galactose-1-phosphate + UDP-glucose → glucose-1-phosphate + UDP-galactose  (cytosol)
   Genes: GALT
   Evidence: PMID 10993714

6. UTP:alpha-D-glucose-1-phosphate uridylyltransferase, EC 2.7.7.9
   glucose-1-phosphate + H+ + UTP → PPi + UDP-glucose  (cytosol)
   Genes: UGP2
   Evidence: PMID 223665, 4433565, 4436332, 6318818, 6320876, 8612650

7. sucrose glucohydrolase, EC 3.2.1.10, 3.2.1.20, 3.2.1.48
   H2O + sucrose → fructose + glucose  (extracellular)
   Genes: SI or GAA or GANC or MGAM
   Evidence: PMID 12055199

8. 3-Ketolactose galactohydrolase, EC 3.2.1.23
   3-keto-beta-D-galactose + glucose ⇌ 3-ketolactose + H2O  (extracellular)
   Genes: LCT and GLB1L and GLB1 and TMPPE
   Evidence: PMID 3109378

9. Lactose:(acceptor) 3-oxidoreductase, EC 1.1.99.13
   lactose + NAD+ ⇌ 3-ketolactose + H+ + NADH  (extracellular)

10. ATP:alpha-D-galactose 1-phosphotransferase, EC 2.7.1.6
   ATP + galactose → ADP + galactose-1-phosphate + H+  (cytosol)
   Genes: GALK1 or GALK2 or FAM227B
   Evidence: PMID 8908517

11. Lactose galactohydrolase, EC 3.2.1.23, 3.2.1.108
   H2O + lactose → galactose + glucose  (extracellular)
   Genes: LCT and GLB1L and GLB1 and TMPPE
   Evidence: PMID 6786877

12. Galactosylglycerol galactohydrolase, EC 3.2.1.22, 3.2.1.23
   galactosylglycerol + H2O → galactose + glycerol  (extracellular)
   Genes: GLA or GLB1 or RPL36A
   Evidence: PMID 3569296

13. UDP-alpha-D-galactose:D-glucose 4-beta-D-galactosyltransferase, EC 2.4.1.22
   glucose + UDP-galactose → H+ + lactose + UDP  (Golgi apparatus)
   Genes: B4GALT1 or B4GALT2 or LALBA

14. ATP:D-tagatose 6-phosphotransferase, EC 2.7.1.3
   ATP + D-tagatose → ADP + D-tagatose-6-phosphate + H+  (cytosol)
   Genes: KHK
   Evidence: PMID 33715524

15. MAR08762, EC 4.1.2.13
   D-tagatose-6-phosphate ⇌ DHAP + glyceraldehyde  (cytosol)
   Genes: ALDOC or ALDOB or ALDOA
   Evidence: PMID 33715524

16. D-Tagatose 1-Phosphate D-Glyceraldehyde-3-Phosphate-Lyase, EC 4.1.2.13
   D-Tagatose 1-Phosphate ⇌ DHAP + glyceraldehyde  (cytosol)
   Genes: ALDOB
   Evidence: PMID 33715524

17. MAR08764, EC 3.2.1.108
   H2O + lactose → galactose + glucose  (lysosome)
   Genes: LCT

18. galactitol:NADP+ 1-oxidoreductase, EC 1.1.1.21
   galactose + H+ + NADPH ⇌ galactitol + NADP+  (cytosol)
   Genes: AKR1B1 or AKR1B10

19. Ketohexokinase (D-Tagatose), EC 2.7.1.3
   ATP + D-tagatose → ADP + H+ + D-Tagatose 1-Phosphate  (cytosol)
   Genes: KHK
   Evidence: PMID 33715524

20. MAR20033, EC 5.1.3.3
   galactose → beta-D-galactose  (nucleus)
   Genes: GALM

21. MAR20034, EC 5.1.3.3
   galactose → beta-D-galactose  (cytosol)
   Genes: GALM

Subsystem: Galactose metabolism